Cardiolipin Biosynthesis CL(i-16:0/i-16:0/i-22:0/a-25:0) (PW467908)

Organism: Homo sapiens
Category: Metabolic

Description:
Cardiolipin (CL) is an important component of the inner mitochondrial membrane where it constitutes about 20% of the total lipid composition. It is essential for the optimal function of numerous enzymes that are involved in mitochondrial energy metabolism (Wikipedia). Cardiolipin biosynthesis occurs mainly in the mitochondria, but there also exists an alternative synthesis route for CDP-diacylglycerol that takes place in the endoplasmic reticulum. This second route may supplement this pathway. All membrane-localized enzymes are coloured dark green in the image. First, dihydroxyacetone phosphate (or glycerone phosphate) from glycolysis is used by the cytosolic enzyme glycerol-3-phosphate dehydrogenase [NAD(+)] to synthesize sn-glycerol 3-phosphate. Second, the mitochondrial outer membrane enzyme glycerol-3-phosphate acyltransferase esterifies an acyl-group to the sn-1 position of sn-glycerol 3-phosphate to form 1-acyl-sn-glycerol 3-phosphate (lysophosphatidic acid or LPA). Third, the enzyme 1-acyl-sn-glycerol-3-phosphate acyltransferase converts LPA into phosphatidic acid (PA or 1,2-diacyl-sn-glycerol 3-phosphate) by esterifying an acyl-group to the sn-2 position of the glycerol backbone. PA is then transferred to the inner mitochondrial membrane to continue cardiolipin synthesis. Fourth, magnesium-dependent phosphatidate cytidylyltransferase catalyzes the conversion of PA into CDP-diacylglycerol. Fifth, CDP-diacylglycerol--glycerol-3-phosphate 3-phosphatidyltransferase synthesizes phosphatidylglycerophosphate (PGP). Sixth, phosphatidylglycerophosphatase and protein-tyrosine phosphatase dephosphorylates PGP to form phosphatidylglycerol (PG). Last, cardiolipin synthase catalyzes the synthesis of cardiolipin by transferring a phosphatidyl group from a second CDP-diacylglycerol to PG. It requires a divalent metal cation cofactor.

Proteins:
Glycerol-3-phosphate dehydrogenase [NAD(+)], cytoplasmic (GPD1, P21695); 1-Acyl-sn-glycerol-3-phosphate acyltransferase epsilon (AGPAT5, Q9NUQ2); Phosphatidate cytidylyltransferase 2 (CDS2, O95674); CDP-diacylglycerol--glycerol-3-phosphate 3-phosphatidyltransferase, mitochondrial (PGS1, Q32NB8); Phosphatidylglycerophosphatase and protein-tyrosine phosphatase 1 (PTPMT1, Q8WUK0); Cardiolipin synthase (CRLS1, Q9UJA2); Glycerol-3-phosphate acyltransferase

Genes in the diagram:
GPAM

Metabolites:
CDP-DG(i-16:0/i-16:0); CDP-DG(i-22:0/a-25:0); Coenzyme A; Cytidine monophosphate; Cytidine triphosphate; Dihydroxyacetone phosphate; Glycerol 3-phosphate; Hydrogen Ion; Isohexadecanoyl-CoA; NAD; NADH; PG(16:0/16:0); Phosphate; Pyrophosphate; Water

Reactions among these elements:
1. Dihydroxyacetone phosphate + NADH => Glycerol 3-phosphate + NAD; enzyme: Glycerol-3-phosphate dehydrogenase [NAD(+)], cytoplasmic (GPD1)

References:
PMID 16678169, PMID 21173190, PMID 22409430, PMID 16460752